EMBL GEMs Agrobacterium rhizogenes OK036: Lysine metabolism
Organism: Agrobacterium rhizogenes OK036
16 reactions and 13 genes.
The model file names no subsystems; reactions are grouped by the subsystem or pathway that their identifiers have in BiGG, VMH, KEGG or MetaCyc, so a group may be only a fragment of its pathway.

1. Lysine oxygenase, EC 1.13.12.2
   L-Lysine + O2 -> CO2 + H+ + H2O + 5-Aminopentanamide  (cytosol)

2. APENTAMAH, EC 3.5.1.30
   H2O + 5-Aminopentanamide -> 5-Aminopentanoate + Ammonia  (cytosol)
   Genes: WP_034482055.1

3. 5-aminopentanoate:2-oxoglutarate aminotransferase, EC 2.6.1.48
   2-Oxoglutarate + 5-Aminopentanoate <-> L-Glutamate + 5-Oxopentanoate  (cytosol)
   Genes: WP_034486789.1

4. 2 aminoadipate transaminase, EC 2.6.1.39
   L-Glutamate + 2 Oxoadipate <-> 2-Oxoglutarate + L 2 Aminoadipate  (cytosol)

5. D Lysine2 oxoglutarate aminotransferase
   2-Oxoglutarate + D-Lysine <-> D-Glutamate + 6-Amino-2-oxohexanoate  (cytosol)

6. PPD2CSPp spontaneous cyclization reaction
   6-Amino-2-oxohexanoate <-> H2O + Delta1-Piperideine-2-carboxylate  (cytosol)

7. L PipecolateNADP 2 oxidoreductase, EC 1.5.1.21
   H+ + Nicotinamide adenine dinucleotide phosphate - reduced + Delta1-Piperideine-2-carboxylate -> Nicotinamide adenine dinucleotide phosphate + L-Pipecolate  (cytosol)
   Genes: WP_034477776.1

8. L Pipecolateoxygen 1 6 oxidoreductase, EC 1.5.3.7
   O2 + L-Pipecolate -> H+ + Hydrogen peroxide + 2,3,4,5-Tetrahydropyridine-2-carboxylate  (cytosol)
   Genes: WP_034481507.1

9. AAPSAS, EC 1.2.1.31, 1.4.1.18
   H+ + H2O + 2,3,4,5-Tetrahydropyridine-2-carboxylate <-> L 2 Aminoadipate 6 semialdehyde  (cytosol)

10. L-aminoadipate-semialdehyde dehydrogenase (NADH), EC 1.2.1.31
   H2O + Nicotinamide adenine dinucleotide + L 2 Aminoadipate 6 semialdehyde -> 2 H+ + Nicotinamide adenine dinucleotide - reduced + L 2 Aminoadipate  (cytosol)
   Genes: WP_034478909.1

11. Glutarate-semialdehyde:NAD+ oxidoreductase, EC 1.2.1.20
   H2O + Nicotinamide adenine dinucleotide + 5-Oxopentanoate -> 2 H+ + Nicotinamide adenine dinucleotide - reduced + Glutarate  (cytosol)
   Genes: WP_004109325.1 or WP_034479236.1 or WP_034485261.1 or WP_034486632.1

12. Glutaryl-CoA synthetase, EC 6.2.1.6
   ATP + Coenzyme A + Glutarate -> ADP + Phosphate + Glutaryl-CoA  (cytosol)
   Genes: WP_034481706.1

13. Glutaryl-CoA dehydrogenase (citosol), EC 1.3.99.7
   Flavin adenine dinucleotide oxidized + H+ + Glutaryl-CoA -> Crotonoyl-CoA + CO2 + Flavin adenine dinucleotide reduced  (cytosol)
   Genes: WP_034476299.1

14. Lysine racemase, EC 5.1.1.9
   L-Lysine <-> D-Lysine  (cytosol)

15. 2 Oxoadipatelipoamde 2 oxidoreductase decarboxylating and acceptor succinylating, EC 1.2.4.2
   H+ + 2 Oxoadipate + Lipoamide -> CO2 + S-Glutaryldihydrolipoamide  (cytosol)
   Genes: WP_034481708.1

16. Glutaryl CoAdihydrolipoamide S succinyltransferase, EC 2.3.1.61
   Coenzyme A + S-Glutaryldihydrolipoamide -> Dihydrolipoamide + Glutaryl-CoA  (cytosol)
   Genes: WP_034481707.1